One subsystem of modelKMX_SOD (edkerk/pcSecYeastSpecies), a genome-scale metabolic model of an organism or community that the file does not name: 21468 reactions and 269 genes (part 82 of 97).
The model file names no subsystems; reactions are grouped by the subsystem or pathway that their identifiers have in BiGG, VMH, KEGG or MetaCyc, so a group may be only a fragment of its pathway.

17269. active diffusion: palmitate [m]=>[c]
   H2O [mitochondrion] + ATP [mitochondrion] + palmitate [mitochondrion] => H+ [mitochondrion] + ADP [mitochondrion] + phosphate [mitochondrion] + palmitate [cytoplasm]
   Genes: KLMA_40459

17270. active diffusion: palmitate [m]=>[c]
   H2O [mitochondrion] + ATP [mitochondrion] + palmitate [mitochondrion] => H+ [mitochondrion] + ADP [mitochondrion] + phosphate [mitochondrion] + palmitate [cytoplasm]
   Genes: KLMA_30456

17271. active diffusion: palmitate [m]=>[c]
   H2O [mitochondrion] + ATP [mitochondrion] + palmitate [mitochondrion] => H+ [mitochondrion] + ADP [mitochondrion] + phosphate [mitochondrion] + palmitate [cytoplasm]
   Genes: KLMA_40511

17272. active diffusion: palmitate [m]=>[c]
   H2O [mitochondrion] + ATP [mitochondrion] + palmitate [mitochondrion] => H+ [mitochondrion] + ADP [mitochondrion] + phosphate [mitochondrion] + palmitate [cytoplasm]
   Genes: KLMA_60198

17273. active diffusion: palmitate [m]=>[c]
   H2O [mitochondrion] + ATP [mitochondrion] + palmitate [mitochondrion] => H+ [mitochondrion] + ADP [mitochondrion] + phosphate [mitochondrion] + palmitate [cytoplasm]
   Genes: KLMA_70295

17274. active diffusion: palmitate [m]=>[c]
   H2O [mitochondrion] + ATP [mitochondrion] + palmitate [mitochondrion] => H+ [mitochondrion] + ADP [mitochondrion] + phosphate [mitochondrion] + palmitate [cytoplasm]
   Genes: KLMA_20626

17275. active diffusion: palmitate [m]=>[c]
   H2O [mitochondrion] + ATP [mitochondrion] + palmitate [mitochondrion] => H+ [mitochondrion] + ADP [mitochondrion] + phosphate [mitochondrion] + palmitate [cytoplasm]
   Genes: KLMA_80337

17276. active diffusion: palmitate [m]=>[c]
   H2O [mitochondrion] + ATP [mitochondrion] + palmitate [mitochondrion] => H+ [mitochondrion] + ADP [mitochondrion] + phosphate [mitochondrion] + palmitate [cytoplasm]
   Genes: KLMA_50550

17277. active diffusion: palmitate [m]=>[c]
   H2O [mitochondrion] + ATP [mitochondrion] + palmitate [mitochondrion] => H+ [mitochondrion] + ADP [mitochondrion] + phosphate [mitochondrion] + palmitate [cytoplasm]
   Genes: KLMA_20424

17278. diffusion: palmitate [m]<=>[c]
   palmitate [mitochondrion] => palmitate [cytoplasm]
   Genes: KLMA_50482

17279. diffusion: palmitate [m]=>[c]
   palmitate [mitochondrion] => palmitate [cytoplasm]
   Genes: KLMA_20433

17280. active diffusion: succinate [c]=>[e]
   ATP [cytoplasm] + H2O [cytoplasm] + succinate [cytoplasm] => H+ [cytoplasm] + ADP [cytoplasm] + phosphate [cytoplasm] + succinate [extracellular]
   Genes: KLMA_20471

17281. active diffusion: succinate [e]=>[c]
   ATP [cytoplasm] + H2O [cytoplasm] + succinate [extracellular] => H+ [cytoplasm] + ADP [cytoplasm] + phosphate [cytoplasm] + succinate [cytoplasm]
   Genes: KLMA_10655

17282. active diffusion: succinate [c]=>[e]
   ATP [cytoplasm] + H2O [cytoplasm] + succinate [cytoplasm] => H+ [cytoplasm] + ADP [cytoplasm] + phosphate [cytoplasm] + succinate [extracellular]
   Genes: KLMA_10655

17283. active diffusion: succinate [e]=>[c]
   ATP [cytoplasm] + H2O [cytoplasm] + succinate [extracellular] => H+ [cytoplasm] + ADP [cytoplasm] + phosphate [cytoplasm] + succinate [cytoplasm]
   Genes: KLMA_40244

17284. active diffusion: succinate [c]=>[e]
   ATP [cytoplasm] + H2O [cytoplasm] + succinate [cytoplasm] => H+ [cytoplasm] + ADP [cytoplasm] + phosphate [cytoplasm] + succinate [extracellular]
   Genes: KLMA_40244

17285. active diffusion: succinate [e]=>[c]
   ATP [cytoplasm] + H2O [cytoplasm] + succinate [extracellular] => H+ [cytoplasm] + ADP [cytoplasm] + phosphate [cytoplasm] + succinate [cytoplasm]
   Genes: KLMA_40245

17286. active diffusion: succinate [c]=>[e]
   ATP [cytoplasm] + H2O [cytoplasm] + succinate [cytoplasm] => H+ [cytoplasm] + ADP [cytoplasm] + phosphate [cytoplasm] + succinate [extracellular]
   Genes: KLMA_40245

17287. active diffusion: succinate [e]=>[c]
   ATP [cytoplasm] + H2O [cytoplasm] + succinate [extracellular] => H+ [cytoplasm] + ADP [cytoplasm] + phosphate [cytoplasm] + succinate [cytoplasm]
   Genes: KLMA_10653

17288. active diffusion: succinate [c]=>[e]
   ATP [cytoplasm] + H2O [cytoplasm] + succinate [cytoplasm] => H+ [cytoplasm] + ADP [cytoplasm] + phosphate [cytoplasm] + succinate [extracellular]
   Genes: KLMA_10653

17289. symport: (S)-malate, succinate [e]<=>[c]
   (S)-malate [cytoplasm] + succinate [extracellular] => succinate [cytoplasm] + (S)-malate [extracellular]
   Genes: KLMA_30093

17290. symport: (S)-malate, fumarate [e]<=>[c]
   fumarate [cytoplasm] + (S)-malate [extracellular] => (S)-malate [cytoplasm] + fumarate [extracellular]
   Genes: KLMA_30093

17291. symport: (S)-malate, fumarate [e]<=>[c]
   (S)-malate [cytoplasm] + fumarate [extracellular] => fumarate [cytoplasm] + (S)-malate [extracellular]
   Genes: KLMA_30093

17292. symport: (S)-malate, fumarate [e]<=>[c]
   fumarate [cytoplasm] + (S)-malate [extracellular] => (S)-malate [cytoplasm] + fumarate [extracellular]
   Genes: KLMA_20795

17293. symport: (S)-malate, fumarate [e]<=>[c]
   (S)-malate [cytoplasm] + fumarate [extracellular] => fumarate [cytoplasm] + (S)-malate [extracellular]
   Genes: KLMA_20795

17294. symport: (S)-malate, oxaloacetate [e]<=>[c]
   oxaloacetate [cytoplasm] + (S)-malate [extracellular] => (S)-malate [cytoplasm] + oxaloacetate [extracellular]
   Genes: KLMA_30093

17295. symport: (S)-malate, oxaloacetate [e]<=>[c]
   (S)-malate [cytoplasm] + oxaloacetate [extracellular] => oxaloacetate [cytoplasm] + (S)-malate [extracellular]
   Genes: KLMA_30093

17296. symport: (S)-malate, oxaloacetate [e]<=>[c]
   oxaloacetate [cytoplasm] + (S)-malate [extracellular] => (S)-malate [cytoplasm] + oxaloacetate [extracellular]
   Genes: KLMA_20795

17297. symport: (S)-malate, oxaloacetate [e]<=>[c]
   (S)-malate [cytoplasm] + oxaloacetate [extracellular] => oxaloacetate [cytoplasm] + (S)-malate [extracellular]
   Genes: KLMA_20795

17298. symport: (S)-malate, succinate [e]<=>[c]
   succinate [cytoplasm] + (S)-malate [extracellular] => (S)-malate [cytoplasm] + succinate [extracellular]
   Genes: KLMA_30093

17299. symport: (S)-malate, succinate [e]<=>[c]
   (S)-malate [cytoplasm] + succinate [extracellular] => succinate [cytoplasm] + (S)-malate [extracellular]
   Genes: KLMA_20795

17300. symport: (S)-malate, succinate [e]<=>[c]
   succinate [cytoplasm] + (S)-malate [extracellular] => (S)-malate [cytoplasm] + succinate [extracellular]
   Genes: KLMA_20795

17301. antiport: (S)-malate vs 2-oxoglutarate [e]<=>[c]
   (S)-malate [cytoplasm] + 2-oxoglutarate [extracellular] => 2-oxoglutarate [cytoplasm] + (S)-malate [extracellular]
   Genes: KLMA_70354

17302. antiport: (S)-malate vs 2-oxoglutarate [e]<=>[c]
   2-oxoglutarate [cytoplasm] + (S)-malate [extracellular] => (S)-malate [cytoplasm] + 2-oxoglutarate [extracellular]
   Genes: KLMA_70354

17303. antiport: (S)-malate vs 2-oxoglutarate [e]<=>[c]
   (S)-malate [cytoplasm] + 2-oxoglutarate [extracellular] => 2-oxoglutarate [cytoplasm] + (S)-malate [extracellular]
   Genes: KLMA_60531

17304. antiport: (S)-malate vs 2-oxoglutarate [e]<=>[c]
   2-oxoglutarate [cytoplasm] + (S)-malate [extracellular] => (S)-malate [cytoplasm] + 2-oxoglutarate [extracellular]
   Genes: KLMA_60531

17305. antiport: (S)-malate vs 2-oxoglutarate [e]<=>[c]
   (S)-malate [cytoplasm] + 2-oxoglutarate [extracellular] => 2-oxoglutarate [cytoplasm] + (S)-malate [extracellular]
   Genes: KLMA_30093

17306. antiport: (S)-malate vs 2-oxoglutarate [e]<=>[c]
   2-oxoglutarate [cytoplasm] + (S)-malate [extracellular] => (S)-malate [cytoplasm] + 2-oxoglutarate [extracellular]
   Genes: KLMA_30093

17307. antiport: (S)-malate vs 2-oxoglutarate [e]<=>[c]
   (S)-malate [cytoplasm] + 2-oxoglutarate [extracellular] => 2-oxoglutarate [cytoplasm] + (S)-malate [extracellular]
   Genes: KLMA_20795

17308. antiport: (S)-malate vs 2-oxoglutarate [e]<=>[c]
   2-oxoglutarate [cytoplasm] + (S)-malate [extracellular] => (S)-malate [cytoplasm] + 2-oxoglutarate [extracellular]
   Genes: KLMA_20795

17309. antiport: (S)-malate vs citrate, H+ [e]<=>[c]
   (S)-malate [cytoplasm] + H+ [extracellular] + citrate [extracellular] => H+ [cytoplasm] + citrate [cytoplasm] + (S)-malate [extracellular]
   Genes: KLMA_80068

17310. antiport: (S)-malate vs citrate, H+ [e]<=>[c]
   H+ [cytoplasm] + citrate [cytoplasm] + (S)-malate [extracellular] => (S)-malate [cytoplasm] + H+ [extracellular] + citrate [extracellular]
   Genes: KLMA_80068

17311. antiport: (S)-malate vs citrate, H+ [e]<=>[c]
   (S)-malate [cytoplasm] + H+ [extracellular] + citrate [extracellular] => H+ [cytoplasm] + citrate [cytoplasm] + (S)-malate [extracellular]
   Genes: KLMA_70354

17312. antiport: (S)-malate vs citrate, H+ [e]<=>[c]
   H+ [cytoplasm] + citrate [cytoplasm] + (S)-malate [extracellular] => (S)-malate [cytoplasm] + H+ [extracellular] + citrate [extracellular]
   Genes: KLMA_70354

17313. antiport: (S)-malate vs citrate, H+ [e]<=>[c]
   (S)-malate [cytoplasm] + H+ [extracellular] + citrate [extracellular] => H+ [cytoplasm] + citrate [cytoplasm] + (S)-malate [extracellular]
   Genes: KLMA_60531

17314. antiport: (S)-malate vs citrate, H+ [e]<=>[c]
   H+ [cytoplasm] + citrate [cytoplasm] + (S)-malate [extracellular] => (S)-malate [cytoplasm] + H+ [extracellular] + citrate [extracellular]
   Genes: KLMA_60531

17315. antiport: (S)-malate vs citrate, H+ [e]<=>[c]
   (S)-malate [cytoplasm] + H+ [extracellular] + citrate [extracellular] => H+ [cytoplasm] + citrate [cytoplasm] + (S)-malate [extracellular]
   Genes: KLMA_80106

17316. antiport: (S)-malate vs citrate, H+ [e]<=>[c]
   H+ [cytoplasm] + citrate [cytoplasm] + (S)-malate [extracellular] => (S)-malate [cytoplasm] + H+ [extracellular] + citrate [extracellular]
   Genes: KLMA_80106

17317. antiport: (S)-malate vs citrate, H+ [e]<=>[c]
   (S)-malate [cytoplasm] + H+ [extracellular] + citrate [extracellular] => H+ [cytoplasm] + citrate [cytoplasm] + (S)-malate [extracellular]
   Genes: KLMA_60041

17318. antiport: (S)-malate vs citrate, H+ [e]<=>[c]
   H+ [cytoplasm] + citrate [cytoplasm] + (S)-malate [extracellular] => (S)-malate [cytoplasm] + H+ [extracellular] + citrate [extracellular]
   Genes: KLMA_60041

17319. antiport: (S)-malate vs citrate, H+ [e]<=>[c]
   (S)-malate [cytoplasm] + H+ [extracellular] + citrate [extracellular] => H+ [cytoplasm] + citrate [cytoplasm] + (S)-malate [extracellular]
   Genes: KLMA_30093

17320. antiport: (S)-malate vs citrate, H+ [e]<=>[c]
   H+ [cytoplasm] + citrate [cytoplasm] + (S)-malate [extracellular] => (S)-malate [cytoplasm] + H+ [extracellular] + citrate [extracellular]
   Genes: KLMA_30093

17321. antiport: (S)-malate vs citrate, H+ [e]<=>[c]
   (S)-malate [cytoplasm] + H+ [extracellular] + citrate [extracellular] => H+ [cytoplasm] + citrate [cytoplasm] + (S)-malate [extracellular]
   Genes: KLMA_20795

17322. antiport: (S)-malate vs citrate, H+ [e]<=>[c]
   H+ [cytoplasm] + citrate [cytoplasm] + (S)-malate [extracellular] => (S)-malate [cytoplasm] + H+ [extracellular] + citrate [extracellular]
   Genes: KLMA_20795

17323. antiport: (S)-malate vs citrate, H+ [e]<=>[c]
   (S)-malate [cytoplasm] + H+ [extracellular] + citrate [extracellular] => H+ [cytoplasm] + citrate [cytoplasm] + (S)-malate [extracellular]
   Genes: KLMA_20485

17324. antiport: (S)-malate vs citrate, H+ [e]<=>[c]
   H+ [cytoplasm] + citrate [cytoplasm] + (S)-malate [extracellular] => (S)-malate [cytoplasm] + H+ [extracellular] + citrate [extracellular]
   Genes: KLMA_20485

17325. antiport: (S)-malate vs citrate, H+ [e]<=>[c]
   (S)-malate [cytoplasm] + H+ [extracellular] + citrate [extracellular] => H+ [cytoplasm] + citrate [cytoplasm] + (S)-malate [extracellular]
   Genes: KLMA_20592

17326. antiport: (S)-malate vs citrate, H+ [e]<=>[c]
   H+ [cytoplasm] + citrate [cytoplasm] + (S)-malate [extracellular] => (S)-malate [cytoplasm] + H+ [extracellular] + citrate [extracellular]
   Genes: KLMA_20592

17327. antiport: (S)-malate vs citrate, H+ [e]<=>[c]
   (S)-malate [cytoplasm] + H+ [extracellular] + citrate [extracellular] => H+ [cytoplasm] + citrate [cytoplasm] + (S)-malate [extracellular]
   Genes: KLMA_50433

17328. antiport: (S)-malate vs citrate, H+ [e]<=>[c]
   H+ [cytoplasm] + citrate [cytoplasm] + (S)-malate [extracellular] => (S)-malate [cytoplasm] + H+ [extracellular] + citrate [extracellular]
   Genes: KLMA_50433

17329. antiport: (S)-malate vs H+ [e]<=>[c]
   (S)-malate [cytoplasm] + H+ [extracellular] => H+ [cytoplasm] + (S)-malate [extracellular]
   Genes: KLMA_70354

17330. antiport: (S)-malate vs H+ [e]<=>[c]
   H+ [cytoplasm] + (S)-malate [extracellular] => (S)-malate [cytoplasm] + H+ [extracellular]
   Genes: KLMA_70354

17331. antiport: (S)-malate vs H+ [e]<=>[c]
   (S)-malate [cytoplasm] + H+ [extracellular] => H+ [cytoplasm] + (S)-malate [extracellular]
   Genes: KLMA_60531

17332. antiport: (S)-malate vs H+ [e]<=>[c]
   H+ [cytoplasm] + (S)-malate [extracellular] => (S)-malate [cytoplasm] + H+ [extracellular]
   Genes: KLMA_60531

17333. antiport: (S)-malate vs H+ [e]<=>[c]
   (S)-malate [cytoplasm] + H+ [extracellular] => H+ [cytoplasm] + (S)-malate [extracellular]
   Genes: KLMA_60041

17334. antiport: (S)-malate vs H+ [e]<=>[c]
   H+ [cytoplasm] + (S)-malate [extracellular] => (S)-malate [cytoplasm] + H+ [extracellular]
   Genes: KLMA_60041

17335. antiport: (S)-malate vs H+ [e]<=>[c]
   (S)-malate [cytoplasm] + H+ [extracellular] => H+ [cytoplasm] + (S)-malate [extracellular]
   Genes: KLMA_30093

17336. antiport: (S)-malate vs H+ [e]<=>[c]
   H+ [cytoplasm] + (S)-malate [extracellular] => (S)-malate [cytoplasm] + H+ [extracellular]
   Genes: KLMA_30093

17337. antiport: (S)-malate vs H+ [e]<=>[c]
   (S)-malate [cytoplasm] + H+ [extracellular] => H+ [cytoplasm] + (S)-malate [extracellular]
   Genes: KLMA_20795

17338. antiport: (S)-malate vs H+ [e]<=>[c]
   H+ [cytoplasm] + (S)-malate [extracellular] => (S)-malate [cytoplasm] + H+ [extracellular]
   Genes: KLMA_20795

17339. antiport: (S)-malate vs H+ [e]<=>[c]
   (S)-malate [cytoplasm] + H+ [extracellular] => H+ [cytoplasm] + (S)-malate [extracellular]
   Genes: KLMA_20485

17340. antiport: (S)-malate vs H+ [e]<=>[c]
   H+ [cytoplasm] + (S)-malate [extracellular] => (S)-malate [cytoplasm] + H+ [extracellular]
   Genes: KLMA_20485

17341. antiport: (S)-malate vs H+ [e]<=>[c]
   (S)-malate [cytoplasm] + H+ [extracellular] => H+ [cytoplasm] + (S)-malate [extracellular]
   Genes: KLMA_50433

17342. antiport: (S)-malate vs H+ [e]<=>[c]
   H+ [cytoplasm] + (S)-malate [extracellular] => (S)-malate [cytoplasm] + H+ [extracellular]
   Genes: KLMA_50433

17343. antiport: (S)-malate vs H+ [e]<=>[c]
   (S)-malate [cytoplasm] + H+ [extracellular] => H+ [cytoplasm] + (S)-malate [extracellular]
   Genes: KLMA_80068

17344. antiport: (S)-malate vs H+ [e]<=>[c]
   H+ [cytoplasm] + (S)-malate [extracellular] => (S)-malate [cytoplasm] + H+ [extracellular]
   Genes: KLMA_80068

17345. antiport: (S)-malate vs isocitrate,H+ [e]<=>[c]
   (S)-malate [cytoplasm] + H+ [extracellular] + isocitrate [extracellular] => H+ [cytoplasm] + isocitrate [cytoplasm] + (S)-malate [extracellular]
   Genes: KLMA_80068

17346. antiport: (S)-malate vs isocitrate,H+ [e]<=>[c]
   H+ [cytoplasm] + isocitrate [cytoplasm] + (S)-malate [extracellular] => (S)-malate [cytoplasm] + H+ [extracellular] + isocitrate [extracellular]
   Genes: KLMA_80068

17347. antiport: (S)-malate vs isocitrate,H+ [e]<=>[c]
   (S)-malate [cytoplasm] + H+ [extracellular] + isocitrate [extracellular] => H+ [cytoplasm] + isocitrate [cytoplasm] + (S)-malate [extracellular]
   Genes: KLMA_70354

17348. antiport: (S)-malate vs isocitrate,H+ [e]<=>[c]
   H+ [cytoplasm] + isocitrate [cytoplasm] + (S)-malate [extracellular] => (S)-malate [cytoplasm] + H+ [extracellular] + isocitrate [extracellular]
   Genes: KLMA_70354

17349. antiport: (S)-malate vs isocitrate,H+ [e]<=>[c]
   (S)-malate [cytoplasm] + H+ [extracellular] + isocitrate [extracellular] => H+ [cytoplasm] + isocitrate [cytoplasm] + (S)-malate [extracellular]
   Genes: KLMA_60531

17350. antiport: (S)-malate vs isocitrate,H+ [e]<=>[c]
   H+ [cytoplasm] + isocitrate [cytoplasm] + (S)-malate [extracellular] => (S)-malate [cytoplasm] + H+ [extracellular] + isocitrate [extracellular]
   Genes: KLMA_60531

17351. antiport: (S)-malate vs isocitrate,H+ [e]<=>[c]
   (S)-malate [cytoplasm] + H+ [extracellular] + isocitrate [extracellular] => H+ [cytoplasm] + isocitrate [cytoplasm] + (S)-malate [extracellular]
   Genes: KLMA_80106

17352. antiport: (S)-malate vs isocitrate,H+ [e]<=>[c]
   H+ [cytoplasm] + isocitrate [cytoplasm] + (S)-malate [extracellular] => (S)-malate [cytoplasm] + H+ [extracellular] + isocitrate [extracellular]
   Genes: KLMA_80106

17353. antiport: (S)-malate vs isocitrate,H+ [e]<=>[c]
   (S)-malate [cytoplasm] + H+ [extracellular] + isocitrate [extracellular] => H+ [cytoplasm] + isocitrate [cytoplasm] + (S)-malate [extracellular]
   Genes: KLMA_60041

17354. antiport: (S)-malate vs isocitrate,H+ [e]<=>[c]
   H+ [cytoplasm] + isocitrate [cytoplasm] + (S)-malate [extracellular] => (S)-malate [cytoplasm] + H+ [extracellular] + isocitrate [extracellular]
   Genes: KLMA_60041

17355. antiport: (S)-malate vs isocitrate,H+ [e]<=>[c]
   (S)-malate [cytoplasm] + H+ [extracellular] + isocitrate [extracellular] => H+ [cytoplasm] + isocitrate [cytoplasm] + (S)-malate [extracellular]
   Genes: KLMA_30093

17356. antiport: (S)-malate vs isocitrate,H+ [e]<=>[c]
   H+ [cytoplasm] + isocitrate [cytoplasm] + (S)-malate [extracellular] => (S)-malate [cytoplasm] + H+ [extracellular] + isocitrate [extracellular]
   Genes: KLMA_30093

17357. antiport: (S)-malate vs isocitrate,H+ [e]<=>[c]
   (S)-malate [cytoplasm] + H+ [extracellular] + isocitrate [extracellular] => H+ [cytoplasm] + isocitrate [cytoplasm] + (S)-malate [extracellular]
   Genes: KLMA_20795

17358. antiport: (S)-malate vs isocitrate,H+ [e]<=>[c]
   H+ [cytoplasm] + isocitrate [cytoplasm] + (S)-malate [extracellular] => (S)-malate [cytoplasm] + H+ [extracellular] + isocitrate [extracellular]
   Genes: KLMA_20795

17359. antiport: (S)-malate vs isocitrate,H+ [e]<=>[c]
   (S)-malate [cytoplasm] + H+ [extracellular] + isocitrate [extracellular] => H+ [cytoplasm] + isocitrate [cytoplasm] + (S)-malate [extracellular]
   Genes: KLMA_20485

17360. antiport: (S)-malate vs isocitrate,H+ [e]<=>[c]
   H+ [cytoplasm] + isocitrate [cytoplasm] + (S)-malate [extracellular] => (S)-malate [cytoplasm] + H+ [extracellular] + isocitrate [extracellular]
   Genes: KLMA_20485

17361. antiport: (S)-malate vs isocitrate,H+ [e]<=>[c]
   (S)-malate [cytoplasm] + H+ [extracellular] + isocitrate [extracellular] => H+ [cytoplasm] + isocitrate [cytoplasm] + (S)-malate [extracellular]
   Genes: KLMA_20592

17362. antiport: (S)-malate vs isocitrate,H+ [e]<=>[c]
   H+ [cytoplasm] + isocitrate [cytoplasm] + (S)-malate [extracellular] => (S)-malate [cytoplasm] + H+ [extracellular] + isocitrate [extracellular]
   Genes: KLMA_20592

17363. antiport: (S)-malate vs isocitrate,H+ [e]<=>[c]
   (S)-malate [cytoplasm] + H+ [extracellular] + isocitrate [extracellular] => H+ [cytoplasm] + isocitrate [cytoplasm] + (S)-malate [extracellular]
   Genes: KLMA_50433

17364. antiport: (S)-malate vs isocitrate,H+ [e]<=>[c]
   H+ [cytoplasm] + isocitrate [cytoplasm] + (S)-malate [extracellular] => (S)-malate [cytoplasm] + H+ [extracellular] + isocitrate [extracellular]
   Genes: KLMA_50433

17365. antiport: (S)-malate vs phosphate [c]<=>[e]
   (S)-malate [cytoplasm] + phosphate [extracellular] => phosphate [cytoplasm] + (S)-malate [extracellular]
   Genes: KLMA_60531

17366. antiport: (S)-malate vs phosphate [c]<=>[e]
   phosphate [cytoplasm] + (S)-malate [extracellular] => (S)-malate [cytoplasm] + phosphate [extracellular]
   Genes: KLMA_60531

17367. antiport: (S)-malate vs phosphate [c]<=>[e]
   (S)-malate [cytoplasm] + phosphate [extracellular] => phosphate [cytoplasm] + (S)-malate [extracellular]
   Genes: KLMA_30093

17368. antiport: (S)-malate vs phosphate [c]<=>[e]
   phosphate [cytoplasm] + (S)-malate [extracellular] => (S)-malate [cytoplasm] + phosphate [extracellular]
   Genes: KLMA_30093

17369. antiport: (S)-malate vs phosphate [c]<=>[e]
   (S)-malate [cytoplasm] + phosphate [extracellular] => phosphate [cytoplasm] + (S)-malate [extracellular]
   Genes: KLMA_20795

17370. antiport: (S)-malate vs phosphate [c]<=>[e]
   phosphate [cytoplasm] + (S)-malate [extracellular] => (S)-malate [cytoplasm] + phosphate [extracellular]
   Genes: KLMA_20795

17371. antiport: (S)-malate vs phosphate [c]<=>[e]
   (S)-malate [cytoplasm] + phosphate [extracellular] => phosphate [cytoplasm] + (S)-malate [extracellular]
   Genes: KLMA_20485

17372. antiport: (S)-malate vs phosphate [c]<=>[e]
   phosphate [cytoplasm] + (S)-malate [extracellular] => (S)-malate [cytoplasm] + phosphate [extracellular]
   Genes: KLMA_20485

17373. antiport: (S)-malate vs phosphate [c]<=>[e]
   (S)-malate [cytoplasm] + phosphate [extracellular] => phosphate [cytoplasm] + (S)-malate [extracellular]
   Genes: KLMA_50433

17374. antiport: (S)-malate vs phosphate [c]<=>[e]
   phosphate [cytoplasm] + (S)-malate [extracellular] => (S)-malate [cytoplasm] + phosphate [extracellular]
   Genes: KLMA_50433

17375. antiport: (S)-malate vs phosphate [m]<=>[c]
   (S)-malate [cytoplasm] + phosphate [mitochondrion] => phosphate [cytoplasm] + (S)-malate [mitochondrion]
   Genes: KLMA_60531

17376. antiport: (S)-malate vs phosphate [m]<=>[c]
   phosphate [cytoplasm] + (S)-malate [mitochondrion] => (S)-malate [cytoplasm] + phosphate [mitochondrion]
   Genes: KLMA_60531

17377. antiport: (S)-malate vs phosphate [m]<=>[c]
   (S)-malate [cytoplasm] + phosphate [mitochondrion] => phosphate [cytoplasm] + (S)-malate [mitochondrion]
   Genes: KLMA_30093

17378. antiport: (S)-malate vs phosphate [m]<=>[c]
   phosphate [cytoplasm] + (S)-malate [mitochondrion] => (S)-malate [cytoplasm] + phosphate [mitochondrion]
   Genes: KLMA_30093

17379. antiport: (S)-malate vs phosphate [m]<=>[c]
   (S)-malate [cytoplasm] + phosphate [mitochondrion] => phosphate [cytoplasm] + (S)-malate [mitochondrion]
   Genes: KLMA_20795

17380. antiport: (S)-malate vs phosphate [m]<=>[c]
   phosphate [cytoplasm] + (S)-malate [mitochondrion] => (S)-malate [cytoplasm] + phosphate [mitochondrion]
   Genes: KLMA_20795

17381. antiport: (S)-malate vs phosphate [m]<=>[c]
   (S)-malate [cytoplasm] + phosphate [mitochondrion] => phosphate [cytoplasm] + (S)-malate [mitochondrion]
   Genes: KLMA_20485

17382. antiport: (S)-malate vs phosphate [m]<=>[c]
   phosphate [cytoplasm] + (S)-malate [mitochondrion] => (S)-malate [cytoplasm] + phosphate [mitochondrion]
   Genes: KLMA_20485

17383. antiport: (S)-malate vs phosphate [m]<=>[c]
   (S)-malate [cytoplasm] + phosphate [mitochondrion] => phosphate [cytoplasm] + (S)-malate [mitochondrion]
   Genes: KLMA_50433

17384. antiport: (S)-malate vs phosphate [m]<=>[c]
   phosphate [cytoplasm] + (S)-malate [mitochondrion] => (S)-malate [cytoplasm] + phosphate [mitochondrion]
   Genes: KLMA_50433

17385. diffusion: (S)-malate [c]<=>[e]
   (S)-malate [cytoplasm] => (S)-malate [extracellular]
   Genes: KLMA_20691

17386. diffusion: (S)-malate [c]<=>[e]
   (S)-malate [extracellular] => (S)-malate [cytoplasm]
   Genes: KLMA_20691

17387. diffusion: (S)-malate [c]<=>[e]
   (S)-malate [cytoplasm] => (S)-malate [extracellular]
   Genes: KLMA_60040

17388. diffusion: (S)-malate [c]<=>[e]
   (S)-malate [extracellular] => (S)-malate [cytoplasm]
   Genes: KLMA_60040

17389. diffusion: (S)-malate [c]<=>[e]
   (S)-malate [cytoplasm] => (S)-malate [extracellular]
   Genes: KLMA_20459

17390. diffusion: (S)-malate [c]<=>[e]
   (S)-malate [extracellular] => (S)-malate [cytoplasm]
   Genes: KLMA_20459

17391. diffusion: (S)-malate [c]<=>[e]
   (S)-malate [cytoplasm] => (S)-malate [extracellular]
   Genes: KLMA_80367

17392. diffusion: (S)-malate [c]<=>[e]
   (S)-malate [extracellular] => (S)-malate [cytoplasm]
   Genes: KLMA_80367

17393. diffusion: (S)-malate [c]<=>[e]
   (S)-malate [cytoplasm] => (S)-malate [extracellular]
   Genes: KLMA_50592

17394. diffusion: (S)-malate [c]<=>[e]
   (S)-malate [extracellular] => (S)-malate [cytoplasm]
   Genes: KLMA_50592

17395. diffusion: (S)-malate [c]<=>[e]
   (S)-malate [cytoplasm] => (S)-malate [extracellular]
   Genes: KLMA_10712

17396. diffusion: (S)-malate [c]<=>[e]
   (S)-malate [extracellular] => (S)-malate [cytoplasm]
   Genes: KLMA_10712

17397. diffusion: (S)-malate [c]<=>[e]
   (S)-malate [cytoplasm] => (S)-malate [extracellular]
   Genes: KLMA_50274

17398. diffusion: (S)-malate [c]<=>[e]
   (S)-malate [extracellular] => (S)-malate [cytoplasm]
   Genes: KLMA_50274

17399. antiport: H+ vs isocitrate [c]<=>[e]
   H+ [cytoplasm] + isocitrate [extracellular] => isocitrate [cytoplasm] + H+ [extracellular]
   Genes: KLMA_30093

17400. antiport: H+ vs isocitrate [c]<=>[e]
   isocitrate [cytoplasm] + H+ [extracellular] => H+ [cytoplasm] + isocitrate [extracellular]
   Genes: KLMA_30093

17401. antiport: H+ vs isocitrate [c]<=>[e]
   H+ [cytoplasm] + isocitrate [extracellular] => isocitrate [cytoplasm] + H+ [extracellular]
   Genes: KLMA_20795

17402. antiport: H+ vs isocitrate [c]<=>[e]
   isocitrate [cytoplasm] + H+ [extracellular] => H+ [cytoplasm] + isocitrate [extracellular]
   Genes: KLMA_20795

17403. antiport: H+ vs isocitrate [c]<=>[e]
   H+ [cytoplasm] + isocitrate [extracellular] => isocitrate [cytoplasm] + H+ [extracellular]
   Genes: KLMA_80068

17404. antiport: H+ vs isocitrate [c]<=>[e]
   isocitrate [cytoplasm] + H+ [extracellular] => H+ [cytoplasm] + isocitrate [extracellular]
   Genes: KLMA_80068

17405. antiport: H+, isocitrate vs phosphoenolpyruvate [e]<=>[c]
   phosphoenolpyruvate [cytoplasm] + H+ [extracellular] + isocitrate [extracellular] => H+ [cytoplasm] + isocitrate [cytoplasm] + phosphoenolpyruvate [extracellular]
   Genes: KLMA_80068

17406. antiport: H+, isocitrate vs phosphoenolpyruvate [e]<=>[c]
   H+ [cytoplasm] + isocitrate [cytoplasm] + phosphoenolpyruvate [extracellular] => phosphoenolpyruvate [cytoplasm] + H+ [extracellular] + isocitrate [extracellular]
   Genes: KLMA_80068

17407. antiport: citrate, H+ vs phosphoenolpyruvate [e]<=>[c]
   phosphoenolpyruvate [cytoplasm] + H+ [extracellular] + citrate [extracellular] => H+ [cytoplasm] + citrate [cytoplasm] + phosphoenolpyruvate [extracellular]
   Genes: KLMA_80068

17408. antiport: citrate vs H+ [e]<=>[c]
   citrate [cytoplasm] + H+ [extracellular] => H+ [cytoplasm] + citrate [extracellular]
   Genes: KLMA_70354

17409. symport: citrate, H+ [e]=>[c]
   H+ [extracellular] + citrate [extracellular] => H+ [cytoplasm] + citrate [cytoplasm]
   Genes: KLMA_40419

17410. antiport: citrate vs H+ [e]<=>[c]
   citrate [cytoplasm] + H+ [extracellular] => H+ [cytoplasm] + citrate [extracellular]
   Genes: KLMA_60531

17411. antiport: citrate vs H+ [e]<=>[c]
   H+ [cytoplasm] + citrate [extracellular] => citrate [cytoplasm] + H+ [extracellular]
   Genes: KLMA_70354

17412. antiport: citrate vs H+ [e]<=>[c]
   citrate [cytoplasm] + H+ [extracellular] => H+ [cytoplasm] + citrate [extracellular]
   Genes: KLMA_60041

17413. antiport: citrate vs H+ [e]<=>[c]
   H+ [cytoplasm] + citrate [extracellular] => citrate [cytoplasm] + H+ [extracellular]
   Genes: KLMA_60531

17414. antiport: citrate vs H+ [e]<=>[c]
   citrate [cytoplasm] + H+ [extracellular] => H+ [cytoplasm] + citrate [extracellular]
   Genes: KLMA_30093

17415. antiport: citrate vs H+ [e]<=>[c]
   H+ [cytoplasm] + citrate [extracellular] => citrate [cytoplasm] + H+ [extracellular]
   Genes: KLMA_60041

17416. antiport: citrate vs H+ [e]<=>[c]
   citrate [cytoplasm] + H+ [extracellular] => H+ [cytoplasm] + citrate [extracellular]
   Genes: KLMA_20795

17417. antiport: citrate vs H+ [e]<=>[c]
   H+ [cytoplasm] + citrate [extracellular] => citrate [cytoplasm] + H+ [extracellular]
   Genes: KLMA_30093

17418. antiport: citrate vs H+ [e]<=>[c]
   citrate [cytoplasm] + H+ [extracellular] => H+ [cytoplasm] + citrate [extracellular]
   Genes: KLMA_20485

17419. antiport: citrate vs H+ [e]<=>[c]
   H+ [cytoplasm] + citrate [extracellular] => citrate [cytoplasm] + H+ [extracellular]
   Genes: KLMA_20795

17420. antiport: citrate vs H+ [e]<=>[c]
   citrate [cytoplasm] + H+ [extracellular] => H+ [cytoplasm] + citrate [extracellular]
   Genes: KLMA_50433

17421. antiport: citrate vs H+ [e]<=>[c]
   H+ [cytoplasm] + citrate [extracellular] => citrate [cytoplasm] + H+ [extracellular]
   Genes: KLMA_20485

17422. antiport: citrate vs H+ [e]<=>[c]
   citrate [cytoplasm] + H+ [extracellular] => H+ [cytoplasm] + citrate [extracellular]
   Genes: KLMA_80068

17423. antiport: citrate vs H+ [e]<=>[c]
   H+ [cytoplasm] + citrate [extracellular] => citrate [cytoplasm] + H+ [extracellular]
   Genes: KLMA_50433

17424. antiport: citrate, H+ vs phosphoenolpyruvate [e]<=>[c]
   H+ [cytoplasm] + citrate [cytoplasm] + phosphoenolpyruvate [extracellular] => phosphoenolpyruvate [cytoplasm] + H+ [extracellular] + citrate [extracellular]
   Genes: KLMA_80068

17425. antiport: citrate vs H+ [e]<=>[c]
   H+ [cytoplasm] + citrate [extracellular] => citrate [cytoplasm] + H+ [extracellular]
   Genes: KLMA_80068

17426. antiport: citrate, H+ vs phosphoenolpyruvate [e]<=>[c]
   H+ [cytoplasm] + citrate [cytoplasm] + phosphoenolpyruvate [extracellular] => phosphoenolpyruvate [cytoplasm] + H+ [extracellular] + citrate [extracellular]
   Genes: KLMA_70354

17427. antiport: citrate, H+ vs phosphoenolpyruvate [e]<=>[c]
   phosphoenolpyruvate [cytoplasm] + H+ [extracellular] + citrate [extracellular] => H+ [cytoplasm] + citrate [cytoplasm] + phosphoenolpyruvate [extracellular]
   Genes: KLMA_70354

17428. antiport: citrate, H+ vs phosphoenolpyruvate [e]<=>[c]
   H+ [cytoplasm] + citrate [cytoplasm] + phosphoenolpyruvate [extracellular] => phosphoenolpyruvate [cytoplasm] + H+ [extracellular] + citrate [extracellular]
   Genes: KLMA_60531

17429. antiport: citrate, H+ vs phosphoenolpyruvate [e]<=>[c]
   phosphoenolpyruvate [cytoplasm] + H+ [extracellular] + citrate [extracellular] => H+ [cytoplasm] + citrate [cytoplasm] + phosphoenolpyruvate [extracellular]
   Genes: KLMA_60531

17430. antiport: citrate, H+ vs phosphoenolpyruvate [e]<=>[c]
   H+ [cytoplasm] + citrate [cytoplasm] + phosphoenolpyruvate [extracellular] => phosphoenolpyruvate [cytoplasm] + H+ [extracellular] + citrate [extracellular]
   Genes: KLMA_80106

17431. antiport: citrate, H+ vs phosphoenolpyruvate [e]<=>[c]
   phosphoenolpyruvate [cytoplasm] + H+ [extracellular] + citrate [extracellular] => H+ [cytoplasm] + citrate [cytoplasm] + phosphoenolpyruvate [extracellular]
   Genes: KLMA_80106

17432. antiport: citrate, H+ vs phosphoenolpyruvate [e]<=>[c]
   H+ [cytoplasm] + citrate [cytoplasm] + phosphoenolpyruvate [extracellular] => phosphoenolpyruvate [cytoplasm] + H+ [extracellular] + citrate [extracellular]
   Genes: KLMA_60041

17433. antiport: citrate, H+ vs phosphoenolpyruvate [e]<=>[c]
   phosphoenolpyruvate [cytoplasm] + H+ [extracellular] + citrate [extracellular] => H+ [cytoplasm] + citrate [cytoplasm] + phosphoenolpyruvate [extracellular]
   Genes: KLMA_60041

17434. antiport: citrate, H+ vs phosphoenolpyruvate [e]<=>[c]
   H+ [cytoplasm] + citrate [cytoplasm] + phosphoenolpyruvate [extracellular] => phosphoenolpyruvate [cytoplasm] + H+ [extracellular] + citrate [extracellular]
   Genes: KLMA_30093

17435. antiport: citrate, H+ vs phosphoenolpyruvate [e]<=>[c]
   phosphoenolpyruvate [cytoplasm] + H+ [extracellular] + citrate [extracellular] => H+ [cytoplasm] + citrate [cytoplasm] + phosphoenolpyruvate [extracellular]
   Genes: KLMA_30093

17436. antiport: citrate, H+ vs phosphoenolpyruvate [e]<=>[c]
   H+ [cytoplasm] + citrate [cytoplasm] + phosphoenolpyruvate [extracellular] => phosphoenolpyruvate [cytoplasm] + H+ [extracellular] + citrate [extracellular]
   Genes: KLMA_20795

17437. antiport: citrate, H+ vs phosphoenolpyruvate [e]<=>[c]
   phosphoenolpyruvate [cytoplasm] + H+ [extracellular] + citrate [extracellular] => H+ [cytoplasm] + citrate [cytoplasm] + phosphoenolpyruvate [extracellular]
   Genes: KLMA_20795

17438. antiport: citrate, H+ vs phosphoenolpyruvate [e]<=>[c]
   H+ [cytoplasm] + citrate [cytoplasm] + phosphoenolpyruvate [extracellular] => phosphoenolpyruvate [cytoplasm] + H+ [extracellular] + citrate [extracellular]
   Genes: KLMA_20485

17439. antiport: citrate, H+ vs phosphoenolpyruvate [e]<=>[c]
   phosphoenolpyruvate [cytoplasm] + H+ [extracellular] + citrate [extracellular] => H+ [cytoplasm] + citrate [cytoplasm] + phosphoenolpyruvate [extracellular]
   Genes: KLMA_20485

17440. antiport: citrate, H+ vs phosphoenolpyruvate [e]<=>[c]
   H+ [cytoplasm] + citrate [cytoplasm] + phosphoenolpyruvate [extracellular] => phosphoenolpyruvate [cytoplasm] + H+ [extracellular] + citrate [extracellular]
   Genes: KLMA_20592

17441. antiport: citrate, H+ vs phosphoenolpyruvate [e]<=>[c]
   phosphoenolpyruvate [cytoplasm] + H+ [extracellular] + citrate [extracellular] => H+ [cytoplasm] + citrate [cytoplasm] + phosphoenolpyruvate [extracellular]
   Genes: KLMA_20592

17442. antiport: citrate, H+ vs phosphoenolpyruvate [e]<=>[c]
   H+ [cytoplasm] + citrate [cytoplasm] + phosphoenolpyruvate [extracellular] => phosphoenolpyruvate [cytoplasm] + H+ [extracellular] + citrate [extracellular]
   Genes: KLMA_50433

17443. antiport: citrate, H+ vs phosphoenolpyruvate [e]<=>[c]
   phosphoenolpyruvate [cytoplasm] + H+ [extracellular] + citrate [extracellular] => H+ [cytoplasm] + citrate [cytoplasm] + phosphoenolpyruvate [extracellular]
   Genes: KLMA_50433

17444. antiport: citrate, H+ vs succinate [e]<=>[c]
   H+ [cytoplasm] + citrate [cytoplasm] + succinate [extracellular] => succinate [cytoplasm] + H+ [extracellular] + citrate [extracellular]
   Genes: KLMA_80068

17445. antiport: citrate, H+ vs succinate [e]<=>[c]
   succinate [cytoplasm] + H+ [extracellular] + citrate [extracellular] => H+ [cytoplasm] + citrate [cytoplasm] + succinate [extracellular]
   Genes: KLMA_80068

17446. antiport: citrate, H+ vs succinate [e]<=>[c]
   H+ [cytoplasm] + citrate [cytoplasm] + succinate [extracellular] => succinate [cytoplasm] + H+ [extracellular] + citrate [extracellular]
   Genes: KLMA_70354

17447. antiport: citrate, H+ vs succinate [e]<=>[c]
   succinate [cytoplasm] + H+ [extracellular] + citrate [extracellular] => H+ [cytoplasm] + citrate [cytoplasm] + succinate [extracellular]
   Genes: KLMA_70354

17448. antiport: citrate, H+ vs succinate [e]<=>[c]
   H+ [cytoplasm] + citrate [cytoplasm] + succinate [extracellular] => succinate [cytoplasm] + H+ [extracellular] + citrate [extracellular]
   Genes: KLMA_60531

17449. antiport: citrate, H+ vs succinate [e]<=>[c]
   succinate [cytoplasm] + H+ [extracellular] + citrate [extracellular] => H+ [cytoplasm] + citrate [cytoplasm] + succinate [extracellular]
   Genes: KLMA_60531

17450. antiport: citrate, H+ vs succinate [e]<=>[c]
   H+ [cytoplasm] + citrate [cytoplasm] + succinate [extracellular] => succinate [cytoplasm] + H+ [extracellular] + citrate [extracellular]
   Genes: KLMA_80106

17451. antiport: citrate, H+ vs succinate [e]<=>[c]
   succinate [cytoplasm] + H+ [extracellular] + citrate [extracellular] => H+ [cytoplasm] + citrate [cytoplasm] + succinate [extracellular]
   Genes: KLMA_80106

17452. antiport: citrate, H+ vs succinate [e]<=>[c]
   H+ [cytoplasm] + citrate [cytoplasm] + succinate [extracellular] => succinate [cytoplasm] + H+ [extracellular] + citrate [extracellular]
   Genes: KLMA_60041

17453. antiport: citrate, H+ vs succinate [e]<=>[c]
   succinate [cytoplasm] + H+ [extracellular] + citrate [extracellular] => H+ [cytoplasm] + citrate [cytoplasm] + succinate [extracellular]
   Genes: KLMA_60041

17454. antiport: citrate, H+ vs succinate [e]<=>[c]
   H+ [cytoplasm] + citrate [cytoplasm] + succinate [extracellular] => succinate [cytoplasm] + H+ [extracellular] + citrate [extracellular]
   Genes: KLMA_30093

17455. antiport: citrate, H+ vs succinate [e]<=>[c]
   succinate [cytoplasm] + H+ [extracellular] + citrate [extracellular] => H+ [cytoplasm] + citrate [cytoplasm] + succinate [extracellular]
   Genes: KLMA_30093

17456. antiport: citrate, H+ vs succinate [e]<=>[c]
   H+ [cytoplasm] + citrate [cytoplasm] + succinate [extracellular] => succinate [cytoplasm] + H+ [extracellular] + citrate [extracellular]
   Genes: KLMA_20795

17457. antiport: citrate, H+ vs succinate [e]<=>[c]
   succinate [cytoplasm] + H+ [extracellular] + citrate [extracellular] => H+ [cytoplasm] + citrate [cytoplasm] + succinate [extracellular]
   Genes: KLMA_20795

17458. antiport: citrate, H+ vs succinate [e]<=>[c]
   H+ [cytoplasm] + citrate [cytoplasm] + succinate [extracellular] => succinate [cytoplasm] + H+ [extracellular] + citrate [extracellular]
   Genes: KLMA_20485

17459. antiport: citrate, H+ vs succinate [e]<=>[c]
   succinate [cytoplasm] + H+ [extracellular] + citrate [extracellular] => H+ [cytoplasm] + citrate [cytoplasm] + succinate [extracellular]
   Genes: KLMA_20485

17460. antiport: citrate, H+ vs succinate [e]<=>[c]
   H+ [cytoplasm] + citrate [cytoplasm] + succinate [extracellular] => succinate [cytoplasm] + H+ [extracellular] + citrate [extracellular]
   Genes: KLMA_20592

17461. antiport: citrate, H+ vs succinate [e]<=>[c]
   succinate [cytoplasm] + H+ [extracellular] + citrate [extracellular] => H+ [cytoplasm] + citrate [cytoplasm] + succinate [extracellular]
   Genes: KLMA_20592

17462. antiport: citrate, H+ vs succinate [e]<=>[c]
   H+ [cytoplasm] + citrate [cytoplasm] + succinate [extracellular] => succinate [cytoplasm] + H+ [extracellular] + citrate [extracellular]
   Genes: KLMA_50433

17463. antiport: citrate, H+ vs succinate [e]<=>[c]
   succinate [cytoplasm] + H+ [extracellular] + citrate [extracellular] => H+ [cytoplasm] + citrate [cytoplasm] + succinate [extracellular]
   Genes: KLMA_50433

17464. diffusion: citrate [m]<=>[c]
   citrate [cytoplasm] => citrate [mitochondrion]
   Genes: KLMA_60040

17465. diffusion: citrate [m]<=>[c]
   citrate [mitochondrion] => citrate [cytoplasm]
   Genes: KLMA_60040

Subsystem: Transport